Cardiolipin Biosynthesis CL(20:3(5Z,8Z,11Z)/20:3(5Z,8Z,11Z)/18:2(9Z,12Z)/18:2(9Z,12Z)) (SMP0071984, PW073000)

Organism: Mus musculus
Category: Metabolite Pathway / Metabolic
Propagated by homology from SMP0029571

Description
Cardiolipin (CL) is an important component of the inner mitochondrial membrane where it constitutes about 20% of the total lipid composition. It is essential for the optimal function of numerous enzymes that are involved in mitochondrial energy metabolism (Wikipedia). Cardiolipin biosynthesis occurs mainly in the mitochondria, but there also exists an alternative synthesis route for CDP-diacylglycerol that takes place in the endoplasmic reticulum. This second route may supplement this pathway. All membrane-localized enzymes are coloured dark green in the image. First, dihydroxyacetone phosphate (or glycerone phosphate) from glycolysis is used by the cytosolic enzyme glycerol-3-phosphate dehydrogenase [NAD(+)] to synthesize sn-glycerol 3-phosphate. Second, the mitochondrial outer membrane enzyme glycerol-3-phosphate acyltransferase esterifies an acyl-group to the sn-1 position of sn-glycerol 3-phosphate to form 1-acyl-sn-glycerol 3-phosphate (lysophosphatidic acid or LPA). Third, the enzyme 1-acyl-sn-glycerol-3-phosphate acyltransferase converts LPA into phosphatidic acid (PA or 1,2-diacyl-sn-glycerol 3-phosphate) by esterifying an acyl-group to the sn-2 position of the glycerol backbone. PA is then transferred to the inner mitochondrial membrane to continue cardiolipin synthesis. Fourth, magnesium-dependent phosphatidate cytidylyltransferase catalyzes the conversion of PA into CDP-diacylglycerol. Fifth, CDP-diacylglycerol--glycerol-3-phosphate 3-phosphatidyltransferase synthesizes phosphatidylglycerophosphate (PGP). Sixth, phosphatidylglycerophosphatase and protein-tyrosine phosphatase dephosphorylates PGP to form phosphatidylglycerol (PG). Last, cardiolipin synthase catalyzes the synthesis of cardiolipin by transferring a phosphatidyl group from a second CDP-diacylglycerol to PG. It requires a divalent metal cation cofactor.

Proteins
Glycerol-3-phosphate acyltransferase 1, mitochondrial (Gpam, Q61586); Phosphatidylglycerophosphatase and protein-tyrosine phosphatase 1 (Ptpmt1, Q66GT5); CDP-diacylglycerol--glycerol-3-phosphate 3-phosphatidyltransferase, mitochondrial (Pgs1, Q8BHF7); Phosphatidate cytidylyltransferase 2 (Cds2, Q99L43); 1-acyl-sn-glycerol-3-phosphate acyltransferase epsilon (Agpat5, Q9D1E8); Cardiolipin synthase (CMP-forming) (Crls1, Q80ZM8); Glycerol-3-phosphate dehydrogenase [NAD(+)], cytoplasmic (Gpd1, P13707)

Metabolites
CDP-DG(18:2(9Z,12Z)/18:2(9Z,12Z)); CDP-DG(20:3(5Z,8Z,11Z)/20:3(5Z,8Z,11Z)); CL(20:3(5Z,8Z,11Z)/20:3(5Z,8Z,11Z)/18:2(9Z,12Z)/18:2(9Z,12Z)); Coenzyme A; Cytidine monophosphate; Cytidine triphosphate; Dihydroxyacetone phosphate; Glycerol 3-phosphate; Hydrogen Ion; LPA(20:3(5Z,8Z,11Z)/0:0); Meadoyl-CoA; NAD; NADH; PA(20:3(5Z,8Z,11Z)/20:3(5Z,8Z,11Z)); PG(20:3(5Z,8Z,11Z)/20:3(5Z,8Z,11Z)); PGP(20:3(5Z,8Z,11Z)/20:3(5Z,8Z,11Z)); Phosphate; Pyrophosphate; Water

Reactions
1. NADH + Dihydroxyacetone phosphate + Hydrogen Ion => NAD + Glycerol 3-phosphate; enzyme: Glycerol-3-phosphate dehydrogenase [NAD(+)], cytoplasmic (Gpd1)
2. Meadoyl-CoA + Glycerol 3-phosphate => Coenzyme A + LPA(20:3(5Z,8Z,11Z)/0:0); enzyme: Glycerol-3-phosphate acyltransferase 1, mitochondrial (Gpam)
3. Meadoyl-CoA + LPA(20:3(5Z,8Z,11Z)/0:0) => Coenzyme A + PA(20:3(5Z,8Z,11Z)/20:3(5Z,8Z,11Z)); enzyme: 1-acyl-sn-glycerol-3-phosphate acyltransferase epsilon (Agpat5)
4. Transport: PA(20:3(5Z,8Z,11Z)/20:3(5Z,8Z,11Z)) [Mitochondrial Outer Membrane] => PA(20:3(5Z,8Z,11Z)/20:3(5Z,8Z,11Z)) [Mitochondrial Inner Membrane]
5. PA(20:3(5Z,8Z,11Z)/20:3(5Z,8Z,11Z)) + Cytidine triphosphate => CDP-DG(20:3(5Z,8Z,11Z)/20:3(5Z,8Z,11Z)) + Pyrophosphate; enzyme: Phosphatidate cytidylyltransferase 2 (Cds2); EC 2.7.7.41
6. CDP-DG(20:3(5Z,8Z,11Z)/20:3(5Z,8Z,11Z)) + Glycerol 3-phosphate => Cytidine monophosphate + PGP(20:3(5Z,8Z,11Z)/20:3(5Z,8Z,11Z)); enzyme: CDP-diacylglycerol--glycerol-3-phosphate 3-phosphatidyltransferase, mitochondrial (Pgs1); EC 2.7.8.5
7. Water + PGP(20:3(5Z,8Z,11Z)/20:3(5Z,8Z,11Z)) => PG(20:3(5Z,8Z,11Z)/20:3(5Z,8Z,11Z)) + Phosphate; enzyme: Phosphatidylglycerophosphatase and protein-tyrosine phosphatase 1 (Ptpmt1)
8. PG(20:3(5Z,8Z,11Z)/20:3(5Z,8Z,11Z)) + CDP-DG(18:2(9Z,12Z)/18:2(9Z,12Z)) => Cytidine monophosphate + CL(20:3(5Z,8Z,11Z)/20:3(5Z,8Z,11Z)/18:2(9Z,12Z)/18:2(9Z,12Z)); enzyme: Cardiolipin synthase (CMP-forming) (Crls1)

Linked pathways
Glycolysis via Dihydroxyacetone phosphate

References
PMID 22409430